One subsystem of SRR9222241.asm1 (Gibbons-Lab/2021_microbiome_course_data), a genome-scale metabolic model of an organism or community that the file does not name: 3 reactions and 1 gene.
The model file names no subsystems; reactions are grouped by the subsystem or pathway that their identifiers have in BiGG, VMH, KEGG or MetaCyc, so a group may be only a fragment of its pathway.

reaction | equation | compartment | EC | gene rule | PMID
2 5 diketo D gluconate reductase | 2,5-diketo-D-gluconate + H+ + NADPH → 2-Dehydro-D-gluconate + NADP+ | cytosol | - | k79_72_110 | -
Ketoglutarate semialdehyde dehydrogenase | 2 5 Dioxopentanoate + H2O + NADP+ ⇌ 2-Oxoglutarate + 2 H+ + NADPH | cytosol | - | - | -
Glucoronate dehydrogenase | D-Glucuronate + H2O + NAD+ ⇌ D-Glucarate + 2 H+ + NADH | cytosol | - | - | -

Subsystem: Alternate Carbon, Ascorbate and Aldarate Metabolism